Pyrimidine catabolism in Escherichia coli KTE199
Subsystem of AGORA2 Escherichia coli KTE199, a genome-scale metabolic model of Escherichia coli KTE199, version 2.01. It holds 17 reactions and 21 genes.

- 2-Deoxy-5-hydroxymethylcytidine-5-diphosphate + ATP <=> 2-Deoxy-5-hydroxymethylcytidine-5-triphosphate + ADP in the cytosol. ATP:2-deoxy-5-hydroxymethylcytidine-5-diphosphate phosphotransferase, encoded by WP_000963837.1.
- 2-Deoxy-5-hydroxymethylcytidine-5-diphosphate + ADP <=> 2-Deoxy-5-hydroxymethylcytidine 5-phosphate + ATP in the cytosol. ATP:5-hydroxymethyldeoxycytidylate phosphotransferase, encoded by WP_001550726.1.
- cytosine + Water + proton => Ammonium + uracil in the cytosol. Cytosine Deaminase (EC 3.5.4.1), encoded by WP_001550690.1 or A159_RS02055. Rhea 20608; KEGG R00974; MetaNetX MNXR96927.
- hydrogenphosphate + Uridine <=> alpha-D-Ribose 1-phosphate + uracil in the cytosol. Pyrimidine-Nucleoside Phosphorylase (Uracil) (EC 2.4.2.2, 2.4.2.3), encoded by A159_RS06805 or WP_000045180.1. Rhea 24391; KEGG R01876; MetaNetX MNXR103377.
- dCTP + 2 Water => dUMP + Ammonium + Diphosphate in the cytosol. dCTP aminohydrolase (dUMP-forming), encoded by WP_000553553.1 or A159_RS16180. MetaNetX MNXR93919.
- dUMP + Water => Deoxyuridine + hydrogenphosphate in the cytosol. 5-Nucleotidase (dUMP) (EC 3.1.3.5, 3.1.3.89), encoded by A159_RS01375 or A159_RS13180. Rhea 29358; KEGG R02102; MetaNetX MNXR102028.
- 5,6-dihydrouracil + Water => N-carbamoyl-beta-alaninate + proton in the cytosol. Dihydropyrimidinase (5, 6-Dihydrouracil) (EC 3.5.2.2), encoded by WP_001551604.1 or (A159_RS04175 or A159_RS05130). Rhea 16124; KEGG R02269; MetaNetX MNXR97432.
- 5,6-dihydrothymine + Water => 3-Ureidoisobutyrate + proton in the cytosol. Dihydropyrimidinase (Dihydrothymine) (EC 3.5.2.2), encoded by WP_001551604.1 or (A159_RS05130 or A159_RS04175). MetaNetX MNXR97433.
- dUTP + Water => dUMP + proton + Diphosphate in the cytosol. DUTP Diphosphatase (EC 3.6.1.-, 3.6.1.23, 3.6.1.9), encoded by (WP_000976070.1 or A159_RS08170) or (A159_RS10995 or WP_000892317.1 or WP_001551672.1). Rhea 10251; KEGG R02100; MetaNetX MNXR97822.
- 5-Methylcytosine + Water + proton => Ammonium + Thymine in the cytosol. 5-Methylcytosine aminohydrolase (EC 3.5.4.1), encoded by A159_RS02055 or WP_001550690.1. MetaNetX MNXR83288.
- hydrogenphosphate + Thymidine <=> 2-Deoxy-D-ribose 1-phosphate + Thymine in the cytosol. Thymidine Phosphorylase (EC 2.4.2.2, 2.4.2.4), encoded by WP_000477829.1 or A159_RS03805. KEGG R01570; MetaNetX MNXR104887.
- Water + UMP => hydrogenphosphate + Uridine in the cytosol. 5-Nucleotidase (UMP) (EC 3.1.3.5), encoded by A159_RS01375. Rhea 29362; KEGG R00963; MetaNetX MNXR102032.
- dCMP + Water => Deoxycytidine + hydrogenphosphate in the cytosol. 5-Nucleotidase (dCMP) (EC 3.1.3.5, 3.1.3.89), encoded by A159_RS01375. Rhea 29366; KEGG R01664; MetaNetX MNXR102033.
- Deoxycytidine + Water + proton => Deoxyuridine + Ammonium in the cytosol. Deoxycytidine Deaminase (EC 3.5.4.5), encoded by (WP_000553553.1 or A159_RS16180) or A159_RS01130. Rhea 13436; KEGG R02485; MetaNetX MNXR97207.
- CMP + Water => Cytidine + hydrogenphosphate in the cytosol. 5-Nucleotidase (CMP) (EC 3.1.3.5, 3.1.3.91), encoded by A159_RS01375. Rhea 29370; KEGG R00511; MetaNetX MNXR102034.
- Cytidine + Water + proton => Ammonium + Uridine in the cytosol. Cytidine Deaminase (EC 3.5.4.5), encoded by (WP_000553553.1 or A159_RS16180) or A159_RS01130. Rhea 16072; KEGG R01878; MetaNetX MNXR97039.
- dTMP + Water => hydrogenphosphate + Thymidine in the cytosol. 5-Nucleotidase (dTMP) (EC 3.1.3.35, 3.1.3.5, 3.1.3.89), encoded by A159_RS01375. Rhea 11083; KEGG R01569; MetaNetX MNXR102035.

Genes: WP_000963837.1, WP_001550726.1, WP_001550690.1, A159_RS02055, WP_000553553.1, A159_RS16180, A159_RS01130, WP_001551604.1, A159_RS04175, A159_RS05130, WP_000976070.1, A159_RS08170, A159_RS10995, WP_000892317.1, WP_001551672.1, A159_RS01375, A159_RS13180, A159_RS06805, WP_000045180.1, WP_000477829.1, A159_RS03805